One subsystem of Path2Models BMID000000142227, a genome-scale metabolic model of Salmonella enterica subsp. enterica serovar Javiana str. CFSAN001992: 31 reactions and 76 genes.
The model assigns no subsystems; reactions are grouped by the KEGG pathway of their KEGG reaction, so a group may be only a fragment of its pathway. Arrows are two-way because the pipeline did not curate directions.

reaction | equation | compartment | EC | gene rule | PMID
D-fructose-1,6-bisphosphate D-glyceraldehyde-3-phosphate-lyase (glycerone-phosphate-forming) | D-fructofuranose 1,6-bisphosphate(4-) ⇌ D-glyceraldehyde 3-phosphate + glycerone phosphate | intracellular | 4.1.2.13 | CFSAN001992_00660 or CFSAN001992_18225 or MetaCyc_GH9O_692_MONOMER or MetaCyc_GH9O_880_MONOMER or MetaCyc_GH9O_3619_MONOMER or MetaCyc_GH9O_3816_MONOMER or MetaCyc_GH9O_4688_MONOMER or MetaCyc_GH9O_4971_MONOMER or MetaCyc_GH9O_5042_MONOMER | -
ATP:glycerone phosphotransferase | H(+) + ADP + glycerone phosphate ⇌ ATP + glycerone | intracellular | 2.7.1.29 | - | -
ATP:D-fructose-6-phosphate 1-phosphotransferase | H(+) + D-fructofuranose 1,6-bisphosphate(4-) + ADP ⇌ ATP + beta-D-fructofuranose 6-phosphate(2-) | intracellular | 2.7.1.11 | CFSAN001992_04965 or CFSAN001992_13375 or CFSAN001992_17265 or CFSAN001992_11800 or CFSAN001992_13265 or MetaCyc_GH9O_2011_MONOMER or MetaCyc_GH9O_5024_MONOMER | -
D-Fructose-1,6-bisphosphate 1-phosphohydrolase | H2O + D-fructofuranose 1,6-bisphosphate(4-) ⇌ beta-D-fructofuranose 6-phosphate(2-) + phosphate | intracellular | 3.1.3.11 | CFSAN001992_11800 or CFSAN001992_13265 or CFSAN001992_04965 or CFSAN001992_13375 or CFSAN001992_17265 or MetaCyc_GH9O_5050_MONOMER or MetaCyc_GH9O_5545_MONOMER | -
3-Phosphoserine:2-oxoglutarate aminotransferase | 2-oxoglutarate + O-phospho-L-serine ⇌ 3-phospho-hydroxypyruvate + L-glutamate | intracellular | 2.6.1.52 | CFSAN001992_06770 or MetaCyc_GH9O_2536_MONOMER | -
3-Phospho-D-glycerate:NAD+ 2-oxidoreductase | H(+) + NADH(2-) + 3-phospho-hydroxypyruvate ⇌ 3-phospho-D-glycerate + NAD(+) | intracellular | 1.1.1.95 | CFSAN001992_18255 or MetaCyc_GH9O_3806_MONOMER | -
2-Phospho-D-glycerate 2,3-phosphomutase | 3-phospho-D-glycerate ⇌ 2-phospho-D-glycerate | intracellular | 5.4.2.1, 5.4.2.4 | CFSAN001992_07585 or CFSAN001992_11110 or CFSAN001992_15130 or MetaCyc_GH9O_2747_MONOMER or MetaCyc_GH9O_4590_MONOMER or MetaCyc_GH9O_5752_MONOMER | -
2-phospho-D-glycerate hydro-lyase (phosphoenolpyruvate-forming) | H2O + phosphoenolpyruvate ⇌ 2-phospho-D-glycerate | intracellular | 4.2.1.11 | CFSAN001992_18815 or MetaCyc_GH9O_3656_MONOMER | -
ATP:(R)-glycerate 2-phosphotransferase | H(+) + 2-phospho-D-glycerate + ADP ⇌ D-glycerate + ATP | intracellular | 2.7.1.165, 2.7.1.31 | MetaCyc_GH9O_4043_MONOMER | -
D-Glycerate:NAD+ 2-oxidoreductase | H(+) + NADH(2-) + 3-hydroxypyruvate ⇌ D-glycerate + NAD(+) | intracellular | 1.1.1.26, 1.1.1.29, 1.1.1.79, 1.1.1.81 | CFSAN001992_05970 | -
(S)-malate:NAD+ oxidoreductase | H(+) + NADH(2-) + oxaloacetate ⇌ NAD(+) + (S)-malate | intracellular | 1.1.1.299, 1.1.1.37, 1.1.1.38 | CFSAN001992_16755 | -
(S)-Malate:CoA ligase (ADP-forming) | CoA + ATP + (S)-malate ⇌ (S)-malyl-CoA + ADP + phosphate | intracellular | 6.2.1.9 | MetaCyc_GH9O_2790_MONOMER | -
(3S)-3-carboxy-3-hydroxypropanoyl-CoA glyoxylate-lyase (acetyl-CoA-forming) | acetyl-CoA(4-) + glyoxylate ⇌ (S)-malyl-CoA | intracellular | 4.1.3.24 | - | -
Formate:NAD+ oxidoreductase | formate + NAD(+) ⇌ NADH(2-) + CO(2) | intracellular | 1.2.1.2 | CFSAN001992_03695 or CFSAN001992_03700 or CFSAN001992_12445 or CFSAN001992_12450 or CFSAN001992_13515 or CFSAN001992_13520 or CFSAN001992_13525 or MetaCyc_GH9O_3533_MONOMER | -
phosphate:oxaloacetate carboxy-lyase (adding phosphate;phosphoenolpyruvate-forming) | H(+) + oxaloacetate + phosphate ⇌ CO(2) + H2O + phosphoenolpyruvate | intracellular | 4.1.1.31 | CFSAN001992_13095 or CFSAN001992_16080 | -
pyruvate:ferredoxin 2-oxidoreductase (CoA-acetylating) | H(+) + CO(2) + reduced ferredoxin + acetyl-CoA(4-) ⇌ CoA + oxidized ferredoxin + pyruvate | intracellular | 1.2.7.-, 1.2.7.1 | CFSAN001992_06790 or CFSAN001992_07225 or CFSAN001992_10220 or CFSAN001992_10225 or CFSAN001992_10230 or CFSAN001992_13120 or CFSAN001992_17330 or CFSAN001992_03285 | -
ATP:pyruvate,water phosphotransferase | H2O + pyruvate + ATP ⇌ 2 H(+) + AMP + phosphoenolpyruvate + phosphate | intracellular | 2.7.9.2 | CFSAN001992_04850 or CFSAN001992_01990 or CFSAN001992_04705 or MetaCyc_GH9O_1982_MONOMER | -
formate:NADP+ oxidoreductase | formate + NADP(+) ⇌ CO(2) + NADPH | intracellular | 1.2.1.2, 1.2.1.43 | CFSAN001992_03695 or CFSAN001992_03700 or CFSAN001992_12445 or CFSAN001992_12450 or CFSAN001992_13515 or CFSAN001992_13520 or CFSAN001992_13525 | -
S-(hydroxymethyl)glutathione dehydrogenase | H(+) + NADH(2-) + S-formylglutathionate(1-) ⇌ S-(hydroxymethyl)glutathione(1-) + NAD(+) | intracellular | 1.-.-.-, 1.1.1.284 | CFSAN001992_03400 | -
S-(hydroxymethyl)glutathione synthase | formaldehyde + glutathione ⇌ S-(hydroxymethyl)glutathione(1-) | intracellular | 4.4.1.22 | - | -
methanol:NAD+ oxidoreductase | H(+) + NADH(2-) + formaldehyde ⇌ methanol + NAD(+) | intracellular | 1.1.1.244 | CFSAN001992_05005 or CFSAN001992_13150 | -
Methanol:oxygen oxidereductase | hydrogen peroxide + formaldehyde ⇌ methanol + dioxygen | intracellular | 1.1.3.13 | CFSAN001992_05005 or CFSAN001992_13150 | -
methanol:ferricytochrome-c oxidoreductase | 2 H(+) + 2 ferrocytochrome c + formaldehyde ⇌ methanol + 2 ferricytochrome c | intracellular | 1.1.2.7 | CFSAN001992_05005 or CFSAN001992_13150 | -
O-phospho-L-serine phosphohydrolase | H2O + O-phospho-L-serine ⇌ L-serine + phosphate | intracellular | 3.1.3.2, 3.1.3.26, 3.1.3.3, 3.1.3.8 | CFSAN001992_11145 or MetaCyc_GH9O_5745_MONOMER | -
5,10-Methylenetetrahydrofolate:glycine hydroxymethyltransferase | (6R)-5,10-methylenetetrahydrofolate + H2O + glycine ⇌ L-serine + (6S)-5,6,7,8-tetrahydrofolate | intracellular | 2.1.2.1 | CFSAN001992_20765 or CFSAN001992_18290 or MetaCyc_GH9O_373_MONOMER or MetaCyc_GH9O_2587_MONOMER | -
5,10-methylenetetrahydromethanopterin:glycine hydroxymethyltransferase | H2O + glycine + 5,10-methylenetetrahydromethanopterin(3-) ⇌ L-serine + 5,6,7,8-tetrahydromethanopterin(3-) | intracellular | 2.1.2.-, 2.1.2.1 | CFSAN001992_20765 | -
L-Serine:glyoxylate aminotransferase | L-serine + glyoxylate ⇌ glycine + 3-hydroxypyruvate | intracellular | 2.6.1.45 | CFSAN001992_20765 | -
acetyl-CoA:phosphate acetyltransferase | CoA + acetyl phosphate(2-) ⇌ acetyl-CoA(4-) + phosphate | intracellular | 2.3.1.8 | CFSAN001992_21895 or CFSAN001992_21250 or MetaCyc_GH9O_484_MONOMER or MetaCyc_GH9O_634_MONOMER | -
Acetate:CoA ligase (AMP-forming) | diphosphate(3-) + AMP + acetyl-CoA(4-) ⇌ CoA + acetate + ATP | intracellular | 6.2.1.1 | CFSAN001992_12500 or MetaCyc_GH9O_5259_MONOMER | -
ATP:acetate phosphotransferase | acetyl phosphate(2-) + ADP ⇌ acetate + ATP | intracellular | 2.7.2.1, 2.7.2.15 | CFSAN001992_01150 or CFSAN001992_21900 or MetaCyc_GH9O_635_MONOMER or MetaCyc_GH9O_4035_MONOMER | -
S-Formylglutathione hydrolase | H2O + S-formylglutathionate(1-) ⇌ H(+) + formate + glutathione | intracellular | 3.1.2.12 | CFSAN001992_00390 | -

Genes: CFSAN001992_00660, CFSAN001992_18225, MetaCyc_GH9O_692_MONOMER, MetaCyc_GH9O_880_MONOMER, MetaCyc_GH9O_3619_MONOMER, MetaCyc_GH9O_3816_MONOMER, MetaCyc_GH9O_4688_MONOMER, MetaCyc_GH9O_4971_MONOMER, MetaCyc_GH9O_5042_MONOMER, CFSAN001992_18815, MetaCyc_GH9O_3656_MONOMER, CFSAN001992_07585, CFSAN001992_11110, CFSAN001992_15130, MetaCyc_GH9O_2747_MONOMER, MetaCyc_GH9O_4590_MONOMER, MetaCyc_GH9O_5752_MONOMER, CFSAN001992_04965, CFSAN001992_13375, CFSAN001992_17265, CFSAN001992_11800, CFSAN001992_13265, MetaCyc_GH9O_2011_MONOMER, MetaCyc_GH9O_5024_MONOMER, MetaCyc_GH9O_5050_MONOMER, MetaCyc_GH9O_5545_MONOMER, CFSAN001992_12500, MetaCyc_GH9O_5259_MONOMER, CFSAN001992_16755, CFSAN001992_18255, MetaCyc_GH9O_3806_MONOMER, CFSAN001992_06770, MetaCyc_GH9O_2536_MONOMER, CFSAN001992_11145, MetaCyc_GH9O_5745_MONOMER, CFSAN001992_20765, CFSAN001992_18290, MetaCyc_GH9O_373_MONOMER, MetaCyc_GH9O_2587_MONOMER, CFSAN001992_05970, CFSAN001992_21895, CFSAN001992_21250, MetaCyc_GH9O_484_MONOMER, MetaCyc_GH9O_634_MONOMER, CFSAN001992_01150, CFSAN001992_21900, MetaCyc_GH9O_635_MONOMER, MetaCyc_GH9O_4035_MONOMER, CFSAN001992_13095, CFSAN001992_16080, CFSAN001992_04850, CFSAN001992_01990, CFSAN001992_04705, MetaCyc_GH9O_1982_MONOMER, CFSAN001992_03695, CFSAN001992_03700, CFSAN001992_12445, CFSAN001992_12450, CFSAN001992_13515, CFSAN001992_13520, CFSAN001992_13525, MetaCyc_GH9O_3533_MONOMER, CFSAN001992_00390, CFSAN001992_03400, CFSAN001992_05005, CFSAN001992_13150, CFSAN001992_06790, CFSAN001992_07225, CFSAN001992_10220, CFSAN001992_10225, CFSAN001992_10230, CFSAN001992_13120, CFSAN001992_17330, CFSAN001992_03285, MetaCyc_GH9O_2790_MONOMER, MetaCyc_GH9O_4043_MONOMER

Subsystem: Methane metabolism